EMBL GEMs Helicobacter canadensis MIT 98 5491: Methionine Metabolism
Organism: Helicobacter canadensis MIT 98 5491
18 reactions and 9 genes.
The model file names no subsystems; reactions are grouped by the subsystem or pathway that their identifiers have in BiGG, VMH, KEGG or MetaCyc, so a group may be only a fragment of its pathway.

1. Homoserine O trans acetylase (HSERTA), EC 2.3.1.31
   Acetyl-CoA + L-Homoserine <-> Coenzyme A + O Acetyl L homoserine  (cytosol)
   Genes: WP_006656452.1 or WP_006656455.1

2. O acetylhomoserine  thiol  lyase (AHSERL2), EC 2.5.1.49
   Hydrogen sulfide + O Acetyl L homoserine -> Acetate + H+ + L-Homocysteine  (cytosol)
   Genes: WP_006655457.1 or WP_006656452.1

3. Homocysteine S-methyltransferase (HCYSMT), EC 2.1.1.10
   S-Adenosyl-L-methionine + L-Homocysteine -> S-Adenosyl-L-homocysteine + H+ + L-Methionine  (cytosol)
   Genes: WP_006656293.1

4. S-adenosylhomocysteine nucleosidase (AHCYSNS), EC 3.2.2.9
   S-Adenosyl-L-homocysteine + H2O -> Adenine + S-Ribosyl-L-homocysteine  (cytosol)
   Genes: WP_006656565.1

5. S-ribosylhomocysteine cleavage enzyme (RHCCE), EC 4.4.1.21
   S-Ribosyl-L-homocysteine -> 4,5-dihydroxy-2,3-pentanedione + L-Homocysteine  (cytosol)
   Genes: WP_006655412.1

6. 4,5-dihydroxy-2,3-pentanedione cyclization (spontaneous) (DHPTDCs)
   4,5-dihydroxy-2,3-pentanedione -> H2O + 4-hydroxy-5-methyl-3(2H)-furanone  (cytosol)
   Genes: none (spontaneous)

7. Methionine synthase (METS), EC 2.1.1.13
   5-Methyltetrahydrofolate + L-Homocysteine -> H+ + L-Methionine + 5,6,7,8-Tetrahydrofolate  (cytosol)
   Genes: WP_006655990.1

8. Methionine adenosyltransferase (METAT), EC 2.5.1.6
   ATP + H2O + L-Methionine -> S-Adenosyl-L-methionine + Phosphate + Diphosphate  (cytosol)
   Genes: WP_006656068.1

9. Methionine oxidation 2 (spontaneous) (METOX2s)
   Hydrogen peroxide + L-Methionine -> H2O + L-methionine-R-sulfoxide  (cytosol)
   Genes: none (spontaneous)

10. L-methionine-R-sulfoxide reductase (METSOXR2), EC 1.8.4.14
   L-methionine-R-sulfoxide + Reduced thioredoxin -> H2O + L-Methionine + Oxidized thioredoxin  (cytosol)
   Genes: WP_006655822.1

11. METS (METS_1), EC 2.1.1.13
   5-Methyltetrahydrofolate + L-Homocysteine -> L-Methionine + 5,6,7,8-Tetrahydrofolate  (cytosol)
   Genes: WP_006655990.1

12. Metb1 (METB1), EC 2.5.1.48
   L-Cysteine + O Acetyl L homoserine -> Acetate + L-Cystathionine + H+  (cytosol)
   Genes: WP_006655457.1

13. Cystathionine g lyase (CYSTGL), EC 4.4.1.1
   L-Cystathionine + H2O -> 2-Oxobutanoate + L-Cysteine + Ammonium  (cytosol)
   Genes: WP_006655457.1

14. O-succinylhomoserine lyase (L-cysteine) (SHSL1), EC 2.5.1.48
   L-Cysteine + O-Succinyl-L-homoserine -> L-Cystathionine + H+ + Succinate  (cytosol)
   Genes: WP_006655457.1

15. Cystathionine b-lyase (CYSTL), EC 4.4.1.8
   L-Cystathionine + H2O -> L-Homocysteine + Ammonium + Pyruvate  (cytosol)
   Genes: WP_006656452.1

16. Homoserine O-succinyltransferase (HSST), EC 2.3.1.46
   L-Homoserine + Succinyl-CoA -> Coenzyme A + O-Succinyl-L-homoserine  (cytosol)
   Genes: WP_006656455.1

17. O-succinylhomoserine lyase (H2S) (SHSL2r), EC 2.5.1.48
   Hydrogen sulfide + O-Succinyl-L-homoserine -> H+ + L-Homocysteine + Succinate  (cytosol)
   Genes: WP_006655457.1 or WP_006656452.1

18. O succinylhomoserine lyase  elimination   reversible (SHSL4r), EC 4.2.99.9
   H2O + O-Succinyl-L-homoserine -> 2-Oxobutanoate + H+ + Ammonium + Succinate  (cytosol)
   Genes: WP_006655457.1